UDP-N-acetyl-D-glucosamine biosynthesis I in an organism or community that the file does not name
Subsystem of filtered-Reactions.tbl (DriesClose/Validation-PaRMMoSaHN), a genome-scale metabolic model of an organism or community that the file does not name. It holds 8 reactions and 4 genes.

1. UTP:N-acetyl-alpha-D-glucosamine-1-phosphate uridylyltransferase (rxn00293_c0), EC 2.7.7.23
   UTP + N-Acetyl-D-glucosamine1-phosphate ⇌ PPi + UDP-N-acetylglucosamine  (cytosol)

2. D-glucose-6-phosphate aldose-ketose-isomerase (rxn00558_c0), EC 5.3.1.9
   D-glucose-6-phosphate ⇌ D-fructose-6-phosphate  (cytosol)
   Genes: OCPOBL_16605 or OCPOBL_20340
   KEGG R00771; MetaNetX MNXR106678

3. L-glutamine:D-fructose-6-phosphate isomerase (deaminating) (rxn00555_c0), EC 2.6.1.16, 5.3.1.19
   L-Glutamine + D-fructose-6-phosphate ⇌ L-Glutamate + D-Glucosamine phosphate  (cytosol)
   Genes: OCPOBL_27280
   KEGG R00768; MetaNetX MNXR106675

4. L-glutamine:D-fructose-6-phosphate isomerase (deaminating) (rxn15064_c0), EC 2.6.1.16, 5.3.1.19
   L-Glutamine + 6-O-phosphonato-beta-D-fructofuranose ⇌ L-Glutamate + D-Glucosamine phosphate  (cytosol)
   Genes: OCPOBL_27280

5. D-Glucosamine 1-phosphate 1,6-phosphomutase (rxn01485_c0), EC 5.4.2.10
   D-Glucosamine1-phosphate ⇌ D-Glucosamine phosphate  (cytosol)
   Genes: OCPOBL_27330
   KEGG R02060; MetaNetX MNXR102526

6. beta-D-Glucose 6-phosphate ketol-isomerase (rxn02380_c0), EC 5.3.1.9
   beta-D-Glucose 6-phosphate ⇌ D-fructose-6-phosphate  (cytosol)
   Genes: OCPOBL_16605 or OCPOBL_20340

7. alpha-D-Glucose 6-phosphate ketol-isomerase (rxn01977_c0), EC 5.3.1.9
   D-glucose-6-phosphate ⇌ beta-D-Glucose 6-phosphate  (cytosol)
   Genes: OCPOBL_16605 or OCPOBL_20340

8. alpha-D-Glucose 6-phosphate ketol-isomerase (rxn15364_c0), EC 5.3.1.9
   6-O-phosphonato-alpha-D-glucopyranose ⇌ 6-O-phosphonato-beta-D-fructofuranose  (cytosol)
   Genes: OCPOBL_16605 or OCPOBL_20340

Genes: OCPOBL_27280, OCPOBL_16605, OCPOBL_20340, OCPOBL_27330